Pathway: Chlorocyclohexane and chlorobenzene degradation - Acinetobacter sp. LUNF3
KEGG pathway acif00361
Organism: Acinetobacter sp. LUNF3 (Prokaryotes > Bacteria > other Gammaproteobacteria > Acinetobacter)
Genes are placed on KEGG's reference pathway by orthology. The organism may not use every step.
Only part of this genome's gene assignments is listed here.
Class: Metabolism > Xenobiotics biodegradation and metabolism

Reactions:
* Chloroacetic acid => Glycolate. Chloroacetic acid + H2O <=> Glycolate + Hydrochloric acid (R05287, EC 3.8.1.2). Catalysed by 2-haloacid dehalogenase: MN200_09025.
